AGORA2 Enterococcus faecalis B2685: NAD metabolism
Organism: Enterococcus faecalis B2685
11 reactions and 9 genes.

1. NAD Kinase, EC 2.7.1.23
   ATP + NAD+ → ADP + H+ + NADP+  (cytosol)
   Genes: SOI_RS17180
   Rhea 18632; KEGG R00104; MetaNetX MNXR101882

2. NAD kinase (dTTP), EC 2.7.1.23
   dTTP + NAD+ → dTDP + H+ + NADP+  (cytosol)
   Genes: SOI_RS17180
   MetaNetX MNXR94325

3. NADH peroxidase
   Hydrogen peroxide + H+ + NADH → 2 H2O + NAD+  (cytosol)
   Genes: SOI_RS14075

4. Purine-Nucleoside Phosphorylase, EC 2.4.2.-, 2.4.2.1
   phosphate + N-Ribosylnicotinamide ⇌ H+ + Nicotinamide + alpha-D-Ribose 1-phosphate  (cytosol)
   Genes: (SOI_RS04885 or SOI_RS04890) or SOI_RS04885
   KEGG R02294; MetaNetX MNXR103048

5. nicotinamidase, EC 3.5.1.19
   H2O + Nicotinamide → Nicotinate + Ammonium  (cytosol)
   Genes: SOI_RS20025
   MetaNetX MNXR83458

6. NAPRTase, EC 2.4.2.11
   H+ + Nicotinate + 5-Phospho-alpha-D-ribose 1-diphosphate → Nicotinate D-ribonucleotide + Diphosphate  (cytosol)
   Genes: SOI_RS16980
   MetaNetX MNXR101910

7. Nicotinate-Nucleotide Adenylyltransferase, EC 2.7.7.1, 2.7.7.18
   ATP + H+ + Nicotinate D-ribonucleotide → Deamino-NAD+ + Diphosphate  (cytosol)
   Genes: 1157388.3.2648_4.peg
   Rhea 22863; KEGG R03005; MetaNetX MNXR101978

8. NAD synthase (nh3), EC 6.3.1.5, 6.3.5.1
   ATP + Deamino-NAD+ + Ammonium → AMP + H+ + NAD+ + Diphosphate  (cytosol)
   Genes: 1157388.3.2411.peg
   Rhea 21191; KEGG R00189; MetaNetX MNXR101897

9. Nicotinate-nucleotide dimethylbenzimidazole phosphoribosyltransferase, EC 2.4.2.21
   5,6-Dimethylbenzimidazole + Nicotinate D-ribonucleotide → N1-(5-Phospho-alpha-D-ribosyl)-5,6-dimethylbenzimidazole + H+ + Nicotinate  (cytosol)
   MetaNetX MNXR3837

10. nucleotide phosphatase, EC 2.4.2.1
   H+ + Nicotinate + alpha-D-Ribose 1-phosphate ⇌ Nicotinate D-ribonucleoside + phosphate  (cytosol)
   Genes: SOI_RS04890 or SOI_RS04885
   MetaNetX MNXR3856

11. Nicotinate D-Ribonucleotide Phosphohydrolase, EC 3.1.3.-, 3.1.3.5
   H2O + Nicotinate D-ribonucleotide → Nicotinate D-ribonucleoside + phosphate  (cytosol)
   Genes: SOI_RS04500
   Rhea 30938; KEGG R03346; MetaNetX MNXR102027